Generated from BioCyc Pathway/Genome Database (djinnome/ecol316435-wgscyc): L-valine degradation I
Organism: an organism or community that the file does not name
3 reactions.
The model file names no subsystems; reactions are grouped by the subsystem or pathway that their identifiers have in BiGG, VMH, KEGG or MetaCyc, so a group may be only a fragment of its pathway.

reaction | equation | compartment | EC | gene rule | PMID
RXN-11213 | (S)-methylmalonate-semialdehyde: C4H5O3 + coenzyme A: C21H32N7O16P3S + NAD+: C21H26N7O14P2 + H2O: H2O -> propanoyl-CoA: C24H36N7O17P3S + bicarbonate: CHO3 + NADH: C21H27N7O14P2 + H+: H | CCO-CYTOSOL | - | - | -
MEPROPCOA-FAD-RXN: 2-Methylpropanoyl-CoA:(acceptor) 2,3-oxidoreductase | H+: H + isobutanoyl-CoA: C25H38N7O17P3S + FAD: C27H30N9O15P2 -> methylacrylyl-CoA: C25H36N7O17P3S + FADH2: C27H33N9O15P2 | CCO-CYTOSOL | - | - | -
METHYLACYLYLCOA-HYDROXY-RXN: Enoyl hydrase | methylacrylyl-CoA: C25H36N7O17P3S + H2O: H2O -> (S)-3-hydroxy-isobutanoyl-CoA: C25H38N7O18P3S | CCO-CYTOSOL | - | - | -